Cofactor and Prosthetic Group Biosynthesis in an organism or community that the file does not name
Subsystem of 939_or_mb1_mdr_rdr_dp_mb2_lib_bz_fix (JorgeAEP/JorgeEspejel_MasterThesis), a genome-scale metabolic model of an organism or community that the file does not name. It holds 103 reactions and 99 genes.
The model file names no subsystems; reactions are grouped by the subsystem or pathway that their identifiers have in BiGG, VMH, KEGG or MetaCyc, so a group may be only a fragment of its pathway.

1. Acyl-carrier protein synthase (ACPS1), EC 2.7.8.7
   Apoprotein + CoA → Acyl carrier protein + Adenosine 3',5'-bisphosphate  (cytosol)
   Genes: GFFONJ_04034 or GFFONJ_04121

2. 4-amino-4-deoxychorismate synthase (ADCS), EC 2.6.1.85
   Chorismate + L-Glutamine → 4-amino-4-deoxychorismate + L-Glutamate  (cytosol)
   Genes: GFFONJ_01119 or GFFONJ_03607

3. 4-aminobenzoate synthase (ADCL), EC 4.1.3.38
   4-amino-4-deoxychorismate → 4-Aminobenzoate + H+ + Pyruvate  (cytosol)
   Genes: GFFONJ_01119 or GFFONJ_02677

4. Dihydropteroate synthase (DHPS2), EC 2.5.1.15
   4-Aminobenzoate + 6-hydroxymethyl-dihydropterin pyrophosphate → Dihydropteroate + Diphosphate  (cytosol)
   Genes: GFFONJ_03667

5. Dihydrofolate synthase (DHFS), EC 6.3.2.12, 6.3.2.17
   ATP + Dihydropteroate + L-Glutamate → ADP + 7,8-Dihydrofolate + H+ + Phosphate  (cytosol)
   Genes: GFFONJ_01045

6. Dihydrofolate reductase (DHFR), EC 1.5.1.3
   7,8-Dihydrofolate + H+ + NADPH ⇌ NADP+ + 5,6,7,8-Tetrahydrofolate  (cytosol)
   Genes: GFFONJ_00308 or GFFONJ_03048 or GFFONJ_03667 or GFFONJ_04271

7. 1-deoxy-D-xylulose 5-phosphate synthase (DXPS), EC 2.2.1.7
   Glyceraldehyde 3-phosphate + H+ + Pyruvate → CO2 + 1-deoxy-D-xylulose 5-phosphate  (cytosol)
   Genes: GFFONJ_01588

8. 1-deoxy-D-xylulose reductoisomerase (DXPRIi), EC 1.1.1.267
   1-deoxy-D-xylulose 5-phosphate + H+ + NADPH → 2-C-methyl-D-erythritol 4-phosphate + NADP+  (cytosol)

9. Pyridoxine 5'-phosphate synthase (PDX5PS)
   1-deoxy-D-xylulose 5-phosphate + NAD+ + O-Phospho-4-hydroxy-L-threonine → CO2 + 2 H2O + H+ + NADH + Pyridoxine 5'-phosphate + Phosphate  (cytosol)
   Genes: GFFONJ_02046 or GFFONJ_03061 or (GFFONJ_02046 and GFFONJ_03061) or (GFFONJ_03061 and GFFONJ_04114)

10. Pyridoxine 5'-phosphate oxidase (PDX5POi), EC 1.4.3.5
   O2 + Pyridoxine 5'-phosphate → Hydrogen peroxide + Pyridoxal 5'-phosphate  (cytosol)
   Genes: GFFONJ_00344

11. D-alanine transaminase (ALATA_D2)
   D-Alanine + Pyridoxal 5'-phosphate → Pyridoxamine 5'-phosphate + Pyruvate  (cytosol)
   Genes: GFFONJ_02854 or GFFONJ_04010

12. Pyridoxamine 5'-phosphate oxidase (PYAM5PO), EC 1.4.3.5
   H2O + O2 + Pyridoxamine 5'-phosphate → Hydrogen peroxide + Ammonium + Pyridoxal 5'-phosphate  (cytosol)
   Genes: GFFONJ_00344

13. Alanine transaminase (ALATA_L2)
   L-Alanine + Pyridoxal 5'-phosphate → Pyridoxamine 5'-phosphate + Pyruvate  (cytosol)
   Genes: GFFONJ_02854 or GFFONJ_04010

14. Pyridoxal 5-phosphate synthase (PYDXS), EC 4.3.3.6
   Glyceraldehyde 3-phosphate + L-Glutamine + D-Ribulose 5-phosphate ⇌ L-Glutamate + H+ + 3 H2O + Phosphate + Pyridoxal 5'-phosphate  (cytosol)

15. Gamma-glutamylcysteine synthetase (GLUCYS), EC 6.3.2.2
   ATP + L-Cysteine + L-Glutamate → ADP + Gamma-L-Glutamyl-L-cysteine + H+ + Phosphate  (cytosol)
   Genes: GFFONJ_00273

16. Glutathione synthetase (GTHS), EC 6.3.2.3
   ATP + Gamma-L-Glutamyl-L-cysteine + Glycine → ADP + Reduced glutathione + H+ + Phosphate  (cytosol)
   Genes: GFFONJ_01108

17. Formaldehyde glutathione ligase (spontaneous) (FALGTHLs), EC 4.4.1.22
   Formaldehyde + Reduced glutathione ⇌ Hydroxymethylglutathione  (cytosol)
   Genes: none (spontaneous)

18. Formaldehyde dehydrogenase (FALDH2), EC 1.1.1.284
   Hydroxymethylglutathione + NAD+ ⇌ S-Formylglutathione + H+ + NADH  (cytosol)
   Genes: GFFONJ_00791

19. S-Formylglutathione hydralase (SFGTHi), EC 3.1.2.12
   S-Formylglutathione + H2O → Formate + Reduced glutathione + H+  (cytosol)
   Genes: GFFONJ_00790 or GFFONJ_01597

20. Glutathione oxidoreductase (GTHOr), EC 1.8.1.7
   Oxidized glutathione + H+ + NADPH ⇌ 2 Reduced glutathione + NADP+  (cytosol)
   Genes: GFFONJ_00035 or GFFONJ_02213 or (GFFONJ_00892 and GFFONJ_01507)

21. Glutamyl-tRNA synthetase (GLUTRS), EC 6.1.1.17, 6.1.1.24
   ATP + L-Glutamate + TRNA (Glu) → AMP + L-Glutamyl-tRNA(Glu) + Diphosphate  (cytosol)
   Genes: GFFONJ_00029 or GFFONJ_03511

22. Glutamyl-tRNA reductase (GLUTRR), EC 1.2.1.70
   L-Glutamyl-tRNA(Glu) + H+ + NADPH → L-Glutamate 1-semialdehyde + NADP+ + TRNA (Glu)  (cytosol)

23. Glutamate-1-semialdehyde aminotransferase (G1SAT), EC 5.4.3.8
   L-Glutamate 1-semialdehyde ⇌ 5-Amino-4-oxopentanoate  (cytosol)
   Genes: GFFONJ_04244 or GFFONJ_04274

24. Porphobilinogen synthase (PPBNGS), EC 4.2.1.24
   2 5-Amino-4-oxopentanoate → 2 H2O + H+ + Porphobilinogen  (cytosol)
   Genes: GFFONJ_04021

25. Hydroxymethylbilane synthase (HMBS), EC 2.5.1.61, 4.3.1.8
   H2O + 4 Porphobilinogen → Hydroxymethylbilane + 4 Ammonium  (cytosol)
   Genes: GFFONJ_01183

26. Uroporphyrinogen-III synthase (UPP3S), EC 4.2.1.75
   Hydroxymethylbilane → H2O + Uroporphyrinogen III  (cytosol)

27. Uroporphyrinogen methyltransferase (UPP3MT), EC 2.1.1.107
   2 S-Adenosyl-L-methionine + Uroporphyrinogen III → 2 S-Adenosyl-L-homocysteine + Dihydrosirohydrochlorin + H+  (cytosol)
   Genes: GFFONJ_02446

28. Sirohydrochlorin dehydrogenase (NAD) (SHCHD2), EC 1.3.1.76
   Dihydrosirohydrochlorin + NAD+ → H+ + NADH + Sirohydrochlorin  (cytosol)
   Genes: GFFONJ_02446

29. Sirohydrochlorin ferrochelatase (SHCHF), EC 4.99.1.4
   Fe2+ + Sirohydrochlorin → 3 H+ + Siroheme  (cytosol)
   Genes: GFFONJ_02446

30. Uroporphyrinogen decarboxylase (uroporphyrinogen III) (UPPDC1), EC 4.1.1.37
   4 H+ + Uroporphyrinogen III → 4 CO2 + Coproporphyrinogen III  (cytosol)
   Genes: GFFONJ_01159

31. Coproporphyrinogen oxidase (O2 required) (CPPPGO), EC 1.3.3.3
   Coproporphyrinogen III + 2 H+ + O2 → 2 CO2 + 2 H2O + Protoporphyrinogen IX  (cytosol)
   Genes: GFFONJ_00775 or GFFONJ_02743

32. Protoporphyrinogen oxidase (aerobic) (PPPGO), EC 1.3.3.4
   1.5 O2 + Protoporphyrinogen IX → 3 H2O + Protoporphyrin  (cytosol)
   Genes: GFFONJ_01160 or GFFONJ_01521

33. Ferrochelatase (FCLT), EC 4.99.1.1
   Fe2+ + Protoporphyrin → 2 H+ + Protoheme  (cytosol)
   Genes: GFFONJ_02814

34. Heme O synthase (HEMEOS), EC 2.5.1.-
   Farnesyl diphosphate + H2O + Protoheme → Heme O C49H56FeN4O5 + Diphosphate  (cytosol)
   Genes: GFFONJ_00258

35. Oxygen Independent coproporphyrinogen-III oxidase (CPPPGO2), EC 1.3.98.3, 1.3.99.22
   2 S-Adenosyl-L-methionine + Coproporphyrinogen III → 2 CO2 + 2 5'-Deoxyadenosine + 2 L-Methionine + Protoporphyrinogen IX  (cytosol)
   Genes: GFFONJ_00775 or GFFONJ_01112

36. 5'-deoxyadenosine nuclosidase (5DOAN)
   5'-Deoxyadenosine + H2O → 5'-deoxyribose + Adenine  (cytosol)

37. O-Phospho-4-hydroxy-L-threonine:2-oxoglutarate aminotransferase (OHPBAT), EC 2.6.1.52
   L-Glutamate + 2-Oxo-3-hydroxy-4-phosphobutanoate ⇌ 2-Oxoglutarate + O-Phospho-4-hydroxy-L-threonine  (cytosol)

38. 4-Hydroxy-L-threonine synthase (4HTHRS), EC 4.2.3.1
   H2O + O-Phospho-4-hydroxy-L-threonine → 4-Hydroxy-L-threonine + Phosphate  (cytosol)
   Genes: GFFONJ_00252

39. 4-Hydroxy-L-threonine kinase (4HTHRK), EC 2.7.1
   4-Hydroxy-L-threonine + ATP → ADP + H+ + O-Phospho-4-hydroxy-L-threonine  (cytosol)

40. Adenosyl cobinamide kinase (ADOCBIK), EC 2.7.1.156
   Adenosyl cobinamide + ATP → Adenosyl cobinamide phosphate + ADP + H+  (cytosol)
   Genes: GFFONJ_00286

41. S-adenosylmethione:2-demthylmenaquinole methyltransferase (menaquinone 8) (AMMQLT8), EC 2.1.1.163
   2-Demethylmenaquinol 8 + S-Adenosyl-L-methionine → S-Adenosyl-L-homocysteine + H+ + Menaquinol 8  (cytosol)
   Genes: GFFONJ_00952 or GFFONJ_01867

42. S-adenosylmethione:2-demethylmenaquinone methyltransferase (AMMQT8_2)
   2-Demethylmenaquinone 8 + S-Adenosyl-L-methionine → S-Adenosyl-L-homocysteine + H+ + Menaquinone 8  (cytosol)
   Genes: GFFONJ_00952

43. L-aspartate oxidase (ASPO4)
   L-Aspartate + Menaquinone 8 → H+ + Iminoaspartate + Menaquinol 8  (cytosol)
   Genes: GFFONJ_04193

44. Quinolinate synthase (QULNS), EC 2.5.1.72
   Dihydroxyacetone phosphate + Iminoaspartate → 2 H2O + Phosphate + Quinolinate  (cytosol)
   Genes: GFFONJ_04192

45. Nicotinate-nucleotide diphosphorylase (carboxylating) (NNDPR), EC 2.4.2.19
   2 H+ + 5-Phospho-alpha-D-ribose 1-diphosphate + Quinolinate → CO2 + Nicotinate D-ribonucleotide + Diphosphate  (cytosol)
   Genes: GFFONJ_04194

46. L-aspartate oxidase (ASPO3)
   L-Aspartate + Ubiquinone-8 → H+ + Iminoaspartate + Ubiquinol-8  (cytosol)
   Genes: GFFONJ_04193

47. L-aspartate oxidase (ASPO5), EC 1.5.99
   L-Aspartate + Fumarate → H+ + Iminoaspartate + Succinate  (cytosol)
   Genes: GFFONJ_04193

48. L-aspartate oxidase (ASPO6), EC 1.4.3.16
   L-Aspartate + O2 → Hydrogen peroxide + H+ + Iminoaspartate  (cytosol)
   Genes: GFFONJ_04193

49. 4-(cytidine 5'-diphospho)-2-C-methyl-D-erythritol kinase (CDPMEK), EC 2.7.1.148
   4-(cytidine 5'-diphospho)-2-C-methyl-D-erythritol + ATP → 2-phospho-4-(cytidine 5'-diphospho)-2-C-methyl-D-erythritol + ADP + H+  (cytosol)
   Genes: GFFONJ_00210

50. 2-C-methyl-D-erythritol 2,4-cyclodiphosphate synthase (MECDPS), EC 4.6.1.12
   2-phospho-4-(cytidine 5'-diphospho)-2-C-methyl-D-erythritol → 2-C-methyl-D-erythritol 2,4-cyclodiphosphate + CMP  (cytosol)
   Genes: GFFONJ_03429

51. 2C-methyl-D-erythritol 2,4 cyclodiphosphate dehydratase (MECDPDH2)
   2-C-methyl-D-erythritol 2,4-cyclodiphosphate + NADH → 1-hydroxy-2-methyl-2-(E)-butenyl 4-diphosphate + H2O + NAD+  (cytosol)
   Genes: GFFONJ_01424

52. 1-hydroxy-2-methyl-2-(E)-butenyl 4-diphosphate reductase (dmpp) (DMPPS), EC 1.17.1.2
   1-hydroxy-2-methyl-2-(E)-butenyl 4-diphosphate + H+ + NADH → Dimethylallyl diphosphate + H2O + NAD+  (cytosol)
   Genes: GFFONJ_00196 or GFFONJ_01030

53. Dimethylallyltranstransferase (DMATT), EC 2.5.1.1
   Dimethylallyl diphosphate + Isopentenyl diphosphate → Geranyl diphosphate + Diphosphate  (cytosol)
   Genes: GFFONJ_00209 or GFFONJ_01431

54. Geranyltranstransferase (GRTT), EC 2.5.1.10
   Geranyl diphosphate + Isopentenyl diphosphate → Farnesyl diphosphate + Diphosphate  (cytosol)
   Genes: GFFONJ_00209 or GFFONJ_01431

55. Octaprenyl pyrophosphate synthase (OCTDPS), EC 2.5.1.90
   Farnesyl diphosphate + 5 Isopentenyl diphosphate → All-trans-Octaprenyl diphosphate + 5 Diphosphate  (cytosol)
   Genes: GFFONJ_00209

56. Hydroxybenzoate octaprenyltransferase (HBZOPT), EC 2.5.1.39
   4-Hydroxybenzoate + All-trans-Octaprenyl diphosphate → 3-Octaprenyl-4-hydroxybenzoate + Diphosphate  (cytosol)

57. Octaprenyl-hydroxybenzoate decarboxylase (OPHBDC), EC 4.1.1.98
   3-Octaprenyl-4-hydroxybenzoate + H+ → 2-Octaprenylphenol + CO2  (cytosol)
   Genes: GFFONJ_00773 or GFFONJ_00774 or (GFFONJ_00773 and GFFONJ_00774)

58. 2-Octaprenylphenol hydroxylase (OPHHX)
   2-Octaprenylphenol + 0.5 O2 → 2-Octaprenyl-6-hydroxyphenol  (cytosol)
   Genes: GFFONJ_00953

59. 1-hydroxy-2-methyl-2-(E)-butenyl 4-diphosphate reductase (ipdp) (IPDPS), EC 1.17.1.2
   1-hydroxy-2-methyl-2-(E)-butenyl 4-diphosphate + H+ + NADH → H2O + Isopentenyl diphosphate + NAD+  (cytosol)
   Genes: GFFONJ_00196 or GFFONJ_01030

60. 3,4-Dihydroxy-2-butanone-4-phosphate synthase (DB4PS), EC 4.1.99.12
   D-Ribulose 5-phosphate → 3,4-dihydroxy-2-butanone 4-phosphate + Formate + H+  (cytosol)

61. Riboflavin synthase (RBFSa), EC 2.5.1.78, 2.5.1.9
   4-(1-D-Ribitylamino)-5-aminouracil + 3,4-dihydroxy-2-butanone 4-phosphate → 6,7-Dimethyl-8-(1-D-ribityl)lumazine + 2 H2O + Phosphate  (cytosol)
   Genes: GFFONJ_04008

62. Riboflavin synthase (RBFSb), EC 2.5.1.9
   2 6,7-Dimethyl-8-(1-D-ribityl)lumazine → 4-(1-D-Ribitylamino)-5-aminouracil + Riboflavin  (cytosol)
   Genes: GFFONJ_04008

63. Riboflavin kinase (RBFK), EC 2.7.1.26
   ATP + Riboflavin → H+ + ADP + FMN  (cytosol)
   Genes: GFFONJ_00304

64. FMN adenylyltransferase (FMNAT), EC 2.7.7.2
   ATP + FMN + H+ → FAD + Diphosphate  (cytosol)
   Genes: GFFONJ_00304 or GFFONJ_03223

65. FMN reductase (FMNRx), EC 1.5.1.-, 1.5.1.36, 1.5.1.39, 1.5.1.41, 1.5.1.42
   FMN + H+ + NADH → Reduced FMN + NAD+  (cytosol)
   Genes: GFFONJ_01068 or GFFONJ_01789

66. FMN reductase (FMNRx2), EC 1.5.1.-, 1.5.1.38, 1.5.1.39
   FMN + H+ + NADPH → Reduced FMN + NADP+  (cytosol)
   Genes: GFFONJ_01898 or GFFONJ_03017

67. 2 3 dihydroxybenzoylserine hydrolase (DHBSH_1)
   2,3-dihydroxybenzoylserine + H2O → 2,3-Dihydroxybenzoate + L-Serine  (cytosol)

68. 1,4-dihydroxy-2-napthoyl-CoA synthase (DHNCOAS)
   H+ + O-Succinylbenzoyl-CoA → 1,4-dihydroxy-2-napthoyl-CoA + H2O  (cytosol)

69. 1,4-dihydroxy-2-napthoyl-CoA thioesterase (DHNCOAT)
   1,4-dihydroxy-2-napthoyl-CoA + H2O → CoA + 1,4-Dihydroxy-2-naphthoate + H+  (cytosol)
   Genes: GFFONJ_01718

70. 1-Deoxy-D-xylulose kinase (DXYLK), EC 2.7.1
   ATP + 1-deoxy-D-xylulose → ADP + 1-deoxy-D-xylulose 5-phosphate + H+  (cytosol)
   Genes: GFFONJ_01099

71. Erythrose 4-phosphate dehydrogenase (E4PD), EC 1.2.1.72
   D-Erythrose 4-phosphate + H2O + NAD+ ⇌ 4-Phospho-D-erythronate + 2 H+ + NADH  (cytosol)
   Genes: GFFONJ_01695

72. Erythronate 4-phosphate (4per) dehydrogenase (PERD), EC 1.1.1.290
   4-Phospho-D-erythronate + NAD+ ⇌ H+ + NADH + 2-Oxo-3-hydroxy-4-phosphobutanoate  (cytosol)

73. GDP diphosphokinase (GDPDPK), EC 2.7.6.5
   ATP + GDP → AMP + H+ + Guanosine 3',5'-bis(diphosphate)  (cytosol)
   Genes: GFFONJ_03855 or GFFONJ_04036

74. Guanosine-3',5'-bis(diphosphate) 3'-diphosphatase (PPGPPDP), EC 3.1.7.2
   H2O + Guanosine 3',5'-bis(diphosphate) → GDP + Diphosphate  (cytosol)
   Genes: GFFONJ_03855

75. Glutathione hydralase (periplasmic) (GTHRDHpp), EC 3.4.19.13
   Reduced glutathione + H2O → Cys Gly + L-Glutamate  (periplasm)

76. GTP cyclohydrolase I (GTPCI), EC 3.5.4.16
   GTP + H2O → 2-Amino-4-hydroxy-6-(erythro-1,2,3-trihydroxypropyl)dihydropteridine triphosphate + Formate + H+  (cytosol)
   Genes: GFFONJ_03258

77. Dihydroneopterin triphosphate pyrophosphatase (DNTPPA), EC 3.6.1.67
   2-Amino-4-hydroxy-6-(erythro-1,2,3-trihydroxypropyl)dihydropteridine triphosphate + H2O → Dihydroneopterin monophosphate + H+ + Diphosphate  (cytosol)
   Genes: GFFONJ_00182 or GFFONJ_00728 or GFFONJ_01231 or GFFONJ_01474

78. Dihydroneopterin monophosphate dephosphorylase (DNMPPA), EC 3.6.1.-
   Dihydroneopterin monophosphate + H2O → Dihydroneopterin + Phosphate  (cytosol)
   Genes: GFFONJ_00728 or GFFONJ_01231 or GFFONJ_03815

79. Dihydroneopterin aldolase reversible (DHNPA2r), EC 4.1.2.25
   Dihydroneopterin ⇌ 6-hydroxymethyl dihydropterin + Glycolaldehyde  (cytosol)
   Genes: GFFONJ_00333 or GFFONJ_03668

80. 6-hydroxymethyl-dihydropterin pyrophosphokinase (HPPK2), EC 2.7.6.3
   6-hydroxymethyl dihydropterin + ATP → 6-hydroxymethyl-dihydropterin pyrophosphate + AMP + H+  (cytosol)
   Genes: GFFONJ_03669

81. GTP cyclohydrolase II (25drapp) (GTPCII2), EC 3.5.4.25
   GTP + 3 H2O → 2,5-Diamino-6-(ribosylamino)-4-(3H)-pyrimidinone 5'-phosphate + Formate + 2 H+ + Diphosphate  (cytosol)

82. Diaminohydroxyphosphoribosylaminopryrimidine deaminase (25drapp) (DHPPDA2), EC 3.5.4.26
   2,5-Diamino-6-(ribosylamino)-4-(3H)-pyrimidinone 5'-phosphate + H2O + H+ → 5-Amino-6-(5'-phosphoribosylamino)uracil + Ammonium  (cytosol)

83. 5-amino-6-(5-phosphoribosylamino)uracil reductase (APRAUR), EC 1.1.1.193
   5-Amino-6-(5'-phosphoribosylamino)uracil + H+ + NADPH → 5-Amino-6-(5'-phosphoribitylamino)uracil + NADP+  (cytosol)

84. Pyrimidine phosphatase (PMDPHT), EC 3.1.3.-, 3.1.3.104
   5-Amino-6-(5'-phosphoribitylamino)uracil + H2O → 4-(1-D-Ribitylamino)-5-aminouracil + Phosphate  (cytosol)

85. GTP diphosphokinase (GTPDPK), EC 2.7.6.5
   ATP + GTP → AMP + Guanosine 3'-diphosphate 5'-triphosphate + H+  (cytosol)
   Genes: GFFONJ_03855 or GFFONJ_04036

86. Guanosine 3'-diphosphate 5'-triphosphate 3'-diphosphatase (GDPTPDP), EC 3.1.7.2
   Guanosine 3'-diphosphate 5'-triphosphate + H2O → GTP + Diphosphate  (cytosol)
   Genes: GFFONJ_03855

87. 3-methyl-2-oxobutanoate hydroxymethyltransferase (MOHMT), EC 2.1.2.11
   3-Methyl-2-oxobutanoate + H2O + 5,10-Methylenetetrahydrofolate → 2-Dehydropantoate + 5,6,7,8-Tetrahydrofolate  (cytosol)
   Genes: GFFONJ_04195

88. 2-dehydropantoate 2-reductase (DPR), EC 1.1.1.169
   2-Dehydropantoate + H+ + NADPH → NADP+ + (R)-Pantoate  (cytosol)
   Genes: GFFONJ_01439 or GFFONJ_03080

89. Pantothenate synthase (PANTS), EC 6.3.2.1
   Beta-Alanine + ATP + (R)-Pantoate → AMP + H+ + (R)-Pantothenate + Diphosphate  (cytosol)
   Genes: GFFONJ_04198

90. Pantothenate kinase (PNTK), EC 2.7.1.33
   ATP + (R)-Pantothenate → D-4'-Phosphopantothenate + ADP + H+  (cytosol)
   Genes: GFFONJ_01138 or GFFONJ_04196

91. Phosphopantothenate-cysteine ligase (PPNCL2), EC 6.3.2.5
   D-4'-Phosphopantothenate + CTP + L-Cysteine → N-((R)-4-Phosphopantothenoyl)-L-cysteine + CMP + H+ + Diphosphate  (cytosol)
   Genes: GFFONJ_04197

92. Phosphopantothenoylcysteine decarboxylase (PPCDC), EC 4.1.1.36
   N-((R)-4-Phosphopantothenoyl)-L-cysteine + H+ → CO2 + Pantetheine 4'-phosphate  (cytosol)
   Genes: GFFONJ_04197

93. Pantetheine-phosphate adenylyltransferase (PTPATi), EC 2.7.7.3
   ATP + H+ + Pantetheine 4'-phosphate → Dephospho-CoA + Diphosphate  (cytosol)
   Genes: GFFONJ_03330

94. Dephospho-CoA kinase (DPCOAK), EC 2.7.1.24
   ATP + Dephospho-CoA → ADP + CoA + H+  (cytosol)
   Genes: GFFONJ_01156

95. NAD diphosphatase (NADDP), EC 3.6.1.22, 3.6.1.9
   H2O + NAD+ → AMP + 2 H+ + NMN  (cytosol)
   Genes: GFFONJ_01104 or GFFONJ_03025

96. Nicotinamide-nucleotide adenylyltransferase (NMNAT), EC 2.7.7.1, 2.7.7.18
   ATP + H+ + NMN → NAD+ + Diphosphate  (cytosol)
   Genes: GFFONJ_01237

97. Nicotinamide-nucleotide amidase (NMNDA), EC 3.5.1.42
   H2O + NMN → Ammonium + Nicotinate D-ribonucleotide  (cytosol)
   Genes: GFFONJ_03430

98. NMN nucleosidase (NMNN), EC 3.2.2.14
   H2O + NMN → H+ + Nicotinamide + Alpha-D-Ribose 5-phosphate  (cytosol)
   Genes: GFFONJ_02937

99. Nicotinamidase (NNAM), EC 3.5.1.19
   H2O + Nicotinamide → Nicotinate + Ammonium  (cytosol)
   Genes: GFFONJ_01118 or GFFONJ_03206

100. Nicotinic acid mononucleotide pyrophosphorylase (NAMNPP), EC 6.3.4.21
   ATP + H2O + Nicotinate + 5-Phospho-alpha-D-ribose 1-diphosphate → ADP + Nicotinate D-ribonucleotide + Phosphate + Diphosphate  (cytosol)
   Genes: GFFONJ_01000

101. NAD kinase (NADK), EC 2.7.1.23
   ATP + NAD+ → ADP + H+ + NADP+  (cytosol)
   Genes: GFFONJ_03265

102. NAD nucleosidase (NADN), EC 3.2.2.5, 3.2.2.6, 3.5.1.-
   H2O + NAD+ → ADPribose + H+ + Nicotinamide  (cytosol)

103. NAD synthase (nh3) (NADS1), EC 6.3.1.5, 6.3.5.1
   ATP + Deamino-NAD+ + Ammonium → AMP + H+ + NAD+ + Diphosphate  (cytosol)
   Genes: GFFONJ_00030 or GFFONJ_03808

Genes: GFFONJ_00252, GFFONJ_04034, GFFONJ_04121, GFFONJ_01119, GFFONJ_02677, GFFONJ_03607, GFFONJ_00286, GFFONJ_02854, GFFONJ_04010, GFFONJ_00952, GFFONJ_01867, GFFONJ_04193, GFFONJ_00210, GFFONJ_00775, GFFONJ_02743, GFFONJ_01112, GFFONJ_00308, GFFONJ_03048, GFFONJ_03667, GFFONJ_04271, GFFONJ_01045, GFFONJ_01718, GFFONJ_00333, GFFONJ_03668, GFFONJ_00209, GFFONJ_01431, GFFONJ_00196, GFFONJ_01030, GFFONJ_00728, GFFONJ_01231, GFFONJ_03815, GFFONJ_00182, GFFONJ_01474, GFFONJ_01156, GFFONJ_01439, GFFONJ_03080, GFFONJ_01588, GFFONJ_01099, GFFONJ_01695, GFFONJ_00791, GFFONJ_02814, GFFONJ_00304, GFFONJ_03223, GFFONJ_01068, GFFONJ_01789, GFFONJ_01898, GFFONJ_03017, GFFONJ_04244, GFFONJ_04274, GFFONJ_03855, GFFONJ_04036, GFFONJ_00273, GFFONJ_00029, GFFONJ_03511, GFFONJ_00035, GFFONJ_02213, GFFONJ_00892, GFFONJ_01507, GFFONJ_01108, GFFONJ_03258, GFFONJ_00258, GFFONJ_01183, GFFONJ_03669, GFFONJ_01424, GFFONJ_03429, GFFONJ_04195, GFFONJ_01104, GFFONJ_03025, GFFONJ_03265, GFFONJ_00030, GFFONJ_03808, GFFONJ_01000, GFFONJ_01237, GFFONJ_03430, GFFONJ_02937, GFFONJ_01118, GFFONJ_03206, GFFONJ_04194, GFFONJ_00773, GFFONJ_00774, GFFONJ_00953, GFFONJ_04198, GFFONJ_00344, GFFONJ_02046, GFFONJ_03061, GFFONJ_04114, GFFONJ_01138, GFFONJ_04196, GFFONJ_04021, GFFONJ_04197, GFFONJ_01160, GFFONJ_01521, GFFONJ_03330, GFFONJ_04192, GFFONJ_04008, GFFONJ_00790, GFFONJ_01597, GFFONJ_02446, GFFONJ_01159